# Cardiolipin Biosynthesis CL(13:0/i-13:0/i-16:0/18:2(9Z,11Z)) (SMP0271690)

Organism: Mus musculus
Category: Metabolite Pathway / Metabolic

## Description
Cardiolipin (CL) is an important component of the inner mitochondrial membrane where it constitutes about 20% of the total lipid composition. It is essential for the optimal function of numerous enzymes that are involved in mitochondrial energy metabolism (Wikipedia). Cardiolipin biosynthesis occurs mainly in the mitochondria, but there also exists an alternative synthesis route for CDP-diacylglycerol that takes place in the endoplasmic reticulum. This second route may supplement this pathway. All membrane-localized enzymes are coloured dark green in the image. First, dihydroxyacetone phosphate (or glycerone phosphate) from glycolysis is used by the cytosolic enzyme glycerol-3-phosphate dehydrogenase [NAD(+)] to synthesize sn-glycerol 3-phosphate. Second, the mitochondrial outer membrane enzyme glycerol-3-phosphate acyltransferase esterifies an acyl-group to the sn-1 position of sn-glycerol 3-phosphate to form 1-acyl-sn-glycerol 3-phosphate (lysophosphatidic acid or LPA). Third, the enzyme 1-acyl-sn-glycerol-3-phosphate acyltransferase converts LPA into phosphatidic acid (PA or 1,2-diacyl-sn-glycerol 3-phosphate) by esterifying an acyl-group to the sn-2 position of the glycerol backbone. PA is then transferred to the inner mitochondrial membrane to continue cardiolipin synthesis. Fourth, magnesium-dependent phosphatidate cytidylyltransferase catalyzes the conversion of PA into CDP-diacylglycerol. Fifth, CDP-diacylglycerol--glycerol-3-phosphate 3-phosphatidyltransferase synthesizes phosphatidylglycerophosphate (PGP). Sixth, phosphatidylglycerophosphatase and protein-tyrosine phosphatase dephosphorylates PGP to form phosphatidylglycerol (PG). Last, cardiolipin synthase catalyzes the synthesis of cardiolipin by transferring a phosphatidyl group from a second CDP-diacylglycerol to PG. It requires a divalent metal cation cofactor.

## Proteins
Glycerol-3-phosphate dehydrogenase [NAD(+)], cytoplasmic (Gpd1, P13707); Glycerol-3-phosphate dehydrogenase [NAD(+)], cytoplasmic (Gpd1, Q5DTS5); 1-Acyl-sn-glycerol-3-phosphate acyltransferase epsilon (Agpat5, Q9D1E8); 1-acyl-sn-glycerol-3-phosphate acyltransferase epsilon (Agpat5, Q8CGN6); Phosphatidate cytidylyltransferase 2 (Cds2, Q99L43); Phosphatidate cytidylyltransferase 2 (Cds2, Q6NSU1); CDP-diacylglycerol--glycerol-3-phosphate 3-phosphatidyltransferase, mitochondrial (Pgs1, Q8BHF7); CDP-diacylglycerol--glycerol-3-phosphate 3-phosphatidyltransferase, mitochondrial (Pgs1, Q8R4R7); Phosphatidylglycerophosphatase and protein-tyrosine phosphatase 1 (Ptpmt1, Q66GT5); Phosphatidylglycerophosphatase and protein-tyrosine phosphatase 1 (Ptpmt1, Q9D622); Glycerol-3-phosphate acyltransferase; Cardiolipin synthase

## Genes in the diagram
Gpam, Crls1

## Metabolites
CDP-DG(i-16:0/18:2(9Z,11Z)); Coenzyme A; Cytidine monophosphate; Cytidine triphosphate; Dihydroxyacetone phosphate; Glycerol 3-phosphate; Hydrogen Ion; Isotridecanoyl-CoA; NAD; NADH; PG(16:0/16:0); Phosphate; Pyrophosphate; Tridecanoyl-CoA; Water

## Reactions among these elements
1. Dihydroxyacetone phosphate + NADH => Glycerol 3-phosphate + NAD; catalysed by Glycerol-3-phosphate dehydrogenase [NAD(+)], cytoplasmic (Gpd1)

## References
PMID 3027100, PMID 3755721, PMID 3015943, PMID 1721057, PMID 16682971, PMID 16141072